Biosynthesis of nucleotide sugars - Campylobacter jejuni subsp. jejuni ICDCCJ07001
KEGG pathway cjn01250
Organism: Campylobacter jejuni subsp. jejuni ICDCCJ07001 (Prokaryotes > Bacteria > Campylobacterota > Campylobacter)
Genes are placed on KEGG's reference pathway by orthology. The organism may not use every step.
Class: Pathway map

UDP-MurNAc biosynthesis, Fru-6P => UDP-MurNAc (module M00995, complete in this genome):
Step 1: D-Fructose 6-phosphate => D-Glucosamine 6-phosphate. L-Glutamine + D-Fructose 6-phosphate <=> L-Glutamate + D-Glucosamine 6-phosphate (R00768, EC 2.6.1.16). Catalysed by glutamine---fructose-6-phosphate transaminase (isomerizing): ICDCCJ07001_1301.
Step 2: D-Glucosamine 6-phosphate => alpha-D-Glucosamine 1-phosphate. alpha-D-Glucosamine 1-phosphate <=> D-Glucosamine 6-phosphate (R02060, EC 5.4.2.10). Catalysed by phosphoglucosamine mutase: ICDCCJ07001_328.
Step 3: alpha-D-Glucosamine 1-phosphate => N-Acetyl-alpha-D-glucosamine 1-phosphate. Acetyl-CoA + alpha-D-Glucosamine 1-phosphate <=> CoA + N-Acetyl-alpha-D-glucosamine 1-phosphate (R05332, EC 2.3.1.157). Catalysed by bifunctional UDP-N-acetylglucosamine pyrophosphorylase / glucosamine-1-phosphate N-acetyltransferase: ICDCCJ07001_790.
Step 4: N-Acetyl-alpha-D-glucosamine 1-phosphate => UDP-N-acetyl-alpha-D-glucosamine. UTP + N-Acetyl-alpha-D-glucosamine 1-phosphate <=> Diphosphate + UDP-N-acetyl-alpha-D-glucosamine (R00416, EC 2.7.7.23). Catalysed by bifunctional UDP-N-acetylglucosamine pyrophosphorylase / glucosamine-1-phosphate N-acetyltransferase: ICDCCJ07001_790.
Step 5: UDP-N-acetyl-alpha-D-glucosamine => UDP-N-acetyl-3-(1-carboxyvinyl)-D-glucosamine. Phosphoenolpyruvate + UDP-N-acetyl-alpha-D-glucosamine <=> UDP-N-acetyl-3-(1-carboxyvinyl)-D-glucosamine + Orthophosphate (R00660, EC 2.5.1.7). Catalysed by UDP-N-acetylglucosamine 1-carboxyvinyltransferase: ICDCCJ07001_823.
Step 6: UDP-N-acetyl-3-(1-carboxyvinyl)-D-glucosamine => UDP-N-acetylmuramate. UDP-N-acetylmuramate + NAD+ <=> UDP-N-acetyl-3-(1-carboxyvinyl)-D-glucosamine + NADH + H+ (R03191, EC 1.3.1.98). Catalysed by UDP-N-acetylmuramate dehydrogenase: ICDCCJ07001_1587. Alternatively: UDP-N-acetylmuramate + NADP+ <=> UDP-N-acetyl-3-(1-carboxyvinyl)-D-glucosamine + NADPH + H+ (R03192, EC 1.3.1.98). Catalysed by UDP-N-acetylmuramate dehydrogenase: ICDCCJ07001_1587.

CMP-Pse5Ac7Ac biosynthesis, UDP-GlcNAc => CMP-Pse5Ac7Ac (module M01007, complete in this genome):
Step 1: UDP-N-acetyl-alpha-D-glucosamine => UDP-2-acetamido-2,6-dideoxy-beta-L-arabino-hexos-4-ulose. UDP-N-acetyl-alpha-D-glucosamine <=> UDP-2-acetamido-2,6-dideoxy-beta-L-arabino-hexos-4-ulose + H2O (R09697, EC 4.2.1.115). Catalysed by UDP-N-acetylglucosamine 4,6-dehydratase: ICDCCJ07001_1241.
Step 2: UDP-2-acetamido-2,6-dideoxy-beta-L-arabino-hexos-4-ulose => UDP-4-amino-4,6-dideoxy-N-acetyl-beta-L-altrosamine. UDP-4-amino-4,6-dideoxy-N-acetyl-beta-L-altrosamine + 2-Oxoglutarate <=> UDP-2-acetamido-2,6-dideoxy-beta-L-arabino-hexos-4-ulose + L-Glutamate (R09825, EC 2.6.1.92). Catalysed by UDP-4-amino-4,6-dideoxy-L-N-acetyl-beta-L-altrosamine transaminase: ICDCCJ07001_1242.
Step 3: UDP-4-amino-4,6-dideoxy-N-acetyl-beta-L-altrosamine => UDP-2,4-bis(acetamido)-2,4,6-trideoxy-beta-L-altropyranose. UDP-4-amino-4,6-dideoxy-N-acetyl-beta-L-altrosamine + Acetyl-CoA <=> UDP-2,4-bis(acetamido)-2,4,6-trideoxy-beta-L-altropyranose + CoA (R09842, EC 2.3.1.202). Catalysed by UDP-4-amino-4,6-dideoxy-N-acetyl-beta-L-altrosamine N-acetyltransferase: ICDCCJ07001_1259.
Step 4: UDP-2,4-bis(acetamido)-2,4,6-trideoxy-beta-L-altropyranose => 2,4-Bis(acetamido)-2,4,6-trideoxy-beta-L-altropyranose. UDP-2,4-bis(acetamido)-2,4,6-trideoxy-beta-L-altropyranose + H2O <=> 2,4-Bis(acetamido)-2,4,6-trideoxy-beta-L-altropyranose + UDP (R09834, EC 3.6.1.57). Catalysed by UDP-2,4-diacetamido-2,4,6-trideoxy-beta-L-altropyranose hydrolase: ICDCCJ07001_1258.
Step 5: 2,4-Bis(acetamido)-2,4,6-trideoxy-beta-L-altropyranose => Pseudaminic acid. 2,4-Bis(acetamido)-2,4,6-trideoxy-beta-L-altropyranose + Phosphoenolpyruvate + H2O <=> Pseudaminic acid + Orthophosphate (R09841, EC 2.5.1.97). Catalysed by pseudaminic acid synthase: ICDCCJ07001_1263.
Step 6: Pseudaminic acid => CMP-pseudaminic acid. Pseudaminic acid + CTP <=> CMP-pseudaminic acid + Diphosphate (R09843, EC 2.7.7.81). Catalysed by pseudaminic acid cytidylyltransferase: ICDCCJ07001_1255.

ADP-LDmanHep biosynthesis, sedoheptulose-7P => ADP-LDmanHep (module M00064, complete in this genome):
Step 1: Sedoheptulose 7-phosphate <=> D-glycero-beta-D-manno-Heptose 7-phosphate (R05645, EC 5.3.1.28). Catalysed by D-sedoheptulose 7-phosphate isomerase: ICDCCJ07001_1107, ICDCCJ07001_1354.
Step 2: D-glycero-beta-D-manno-Heptose 7-phosphate => D-glycero-beta-D-manno-Heptose 1,7-bisphosphate. ATP + D-glycero-beta-D-manno-Heptose 7-phosphate <=> ADP + D-glycero-beta-D-manno-Heptose 1,7-bisphosphate (R05646, EC 2.7.1.167). Catalysed by D-beta-D-heptose 7-phosphate kinase / D-beta-D-heptose 1-phosphate adenosyltransferase: ICDCCJ07001_1108.
Step 3: D-glycero-beta-D-manno-Heptose 1,7-bisphosphate => D-glycero-beta-D-manno-Heptose 1-phosphate. D-glycero-beta-D-manno-Heptose 1,7-bisphosphate + H2O <=> D-glycero-beta-D-manno-Heptose 1-phosphate + Orthophosphate (R05647, EC 3.1.3.82). Catalysed by D-glycero-D-manno-heptose 1,7-bisphosphate phosphatase: ICDCCJ07001_1110.
Step 4: D-glycero-beta-D-manno-Heptose 1-phosphate => ADP-D-glycero-beta-D-manno-heptose. ATP + D-glycero-beta-D-manno-Heptose 1-phosphate <=> Diphosphate + ADP-D-glycero-beta-D-manno-heptose (R05644, EC 2.7.7.70). Catalysed by D-beta-D-heptose 7-phosphate kinase / D-beta-D-heptose 1-phosphate adenosyltransferase: ICDCCJ07001_1108.
Step 5: ADP-D-glycero-beta-D-manno-heptose <=> ADP-L-glycero-beta-D-manno-heptose (R05176, EC 5.1.3.20). Catalysed by ADP-L-glycero-D-manno-heptose 6-epimerase: ICDCCJ07001_1109.

CMP-KDO biosynthesis, ribulose-5P => CMP-KDO (module M00063, complete in this genome):
Step 1: D-Ribulose 5-phosphate => D-Arabinose 5-phosphate. D-Arabinose 5-phosphate <=> D-Ribulose 5-phosphate (R01530, EC 5.3.1.13). Catalysed by arabinose-5-phosphate isomerase: ICDCCJ07001_1377.
Step 2: D-Arabinose 5-phosphate => 3-Deoxy-D-manno-octulosonate 8-phosphate. 3-Deoxy-D-manno-octulosonate 8-phosphate + Orthophosphate <=> Phosphoenolpyruvate + D-Arabinose 5-phosphate + H2O (R03254, EC 2.5.1.55). Catalysed by 2-dehydro-3-deoxyphosphooctonate aldolase (KDO 8-P synthase): ICDCCJ07001_351.
Step 3: 3-Deoxy-D-manno-octulosonate 8-phosphate => 3-Deoxy-D-manno-octulosonate. 3-Deoxy-D-manno-octulosonate 8-phosphate + H2O <=> 3-Deoxy-D-manno-octulosonate + Orthophosphate (R03350, EC 3.1.3.45). Catalysed by 3-deoxy-D-manno-octulosonate 8-phosphate phosphatase (KDO 8-P phosphatase): ICDCCJ07001_593.
Step 4: 3-Deoxy-D-manno-octulosonate => CMP-3-deoxy-D-manno-octulosonate. CTP + 3-Deoxy-D-manno-octulosonate <=> Diphosphate + CMP-3-deoxy-D-manno-octulosonate (R03351, EC 2.7.7.38). Catalysed by 3-deoxy-manno-octulosonate cytidylyltransferase (CMP-KDO synthetase): ICDCCJ07001_786.

GDP-DDmanHep biosynthesis, sedoheptulose-7P => GDP-DDmanHep (module M01028, complete in this genome):
Step 1: Sedoheptulose 7-phosphate <=> D-glycero-alpha-D-manno-Heptose 7-phosphate (R09769, EC 5.3.1.28). Catalysed by D-sedoheptulose 7-phosphate isomerase: ICDCCJ07001_1107, ICDCCJ07001_1354.
Step 2: D-glycero-alpha-D-manno-Heptose 7-phosphate => D-glycero-alpha-D-manno-Heptose 1,7-bisphosphate. D-glycero-alpha-D-manno-Heptose 7-phosphate + ATP <=> D-glycero-alpha-D-manno-Heptose 1,7-bisphosphate + ADP (R09770, EC 2.7.1.168). Catalysed by D-glycero-alpha-D-manno-heptose-7-phosphate kinase: ICDCCJ07001_1356.
Step 3: D-glycero-alpha-D-manno-Heptose 1,7-bisphosphate => D-glycero-alpha-D-manno-Heptose 1-phosphate. D-glycero-alpha-D-manno-Heptose 1,7-bisphosphate + H2O <=> D-glycero-alpha-D-manno-Heptose 1-phosphate + Orthophosphate (R09771, EC 3.1.3.83). Catalysed by D-glycero-D-manno-heptose 1,7-bisphosphate phosphatase: ICDCCJ07001_1110.
Step 4: D-glycero-alpha-D-manno-Heptose 1-phosphate => GDP-D-glycero-alpha-D-manno-heptose. D-glycero-alpha-D-manno-Heptose 1-phosphate + GTP <=> GDP-D-glycero-alpha-D-manno-heptose + Diphosphate (R09772, EC 2.7.7.71). Catalysed by D-glycero-alpha-D-manno-heptose 1-phosphate guanylyltransferase: ICDCCJ07001_1353.

UDP-BacNAc4NAc biosynthesis, UDP-GlcNAc => UDP-BacNAc4NAc (module M01010, complete in this genome):
Step 1: UDP-N-acetyl-alpha-D-glucosamine => UDP-2-acetamido-4-dehydro-2,6-dideoxyglucose. UDP-N-acetyl-alpha-D-glucosamine <=> UDP-2-acetamido-4-dehydro-2,6-dideoxyglucose + H2O (R10266, EC 4.2.1.135). Catalysed by UDP-N-acetylglucosamine 4,6-dehydratase: ICDCCJ07001_1076.
Step 2: UDP-2-acetamido-4-dehydro-2,6-dideoxyglucose => UDP-2-acetamido-4-amino-2,4,6-trideoxy-alpha-D-glucose. UDP-2-acetamido-4-amino-2,4,6-trideoxy-alpha-D-glucose + 2-Oxoglutarate <=> UDP-2-acetamido-4-dehydro-2,6-dideoxyglucose + L-Glutamate (R04529, EC 2.6.1.34). Catalysed by UDP-N-acetylbacillosamine transaminase: ICDCCJ07001_1077.
Step 3: UDP-2-acetamido-4-amino-2,4,6-trideoxy-alpha-D-glucose => UDP-N,N'-diacetylbacillosamine. UDP-2-acetamido-4-amino-2,4,6-trideoxy-alpha-D-glucose + Acetyl-CoA <=> UDP-N,N'-diacetylbacillosamine + CoA (R10099, EC 2.3.1.203). Catalysed by UDP-N-acetylbacillosamine N-acetyltransferase: ICDCCJ07001_1078.

UDP-Galf biosynthesis, UDP-Glc => UDP-Galf (module M01004, complete in this genome):
Step 1: UDP-glucose <=> UDP-alpha-D-galactose (R00291, EC 5.1.3.2). Catalysed by UDP-glucose 4-epimerase: ICDCCJ07001_1088, ICDCCJ07001_1371.
Step 2: UDP-alpha-D-galactose <=> UDP-alpha-D-galactofuranose (R00505, EC 5.4.99.9). Catalysed by UDP-galactopyranose mutase: ICDCCJ07001_1363, ICDCCJ07001_1370.

UDP-Glc biosynthesis, Glc => UDP-Glc (module M00549, partly present):
Step 1: alpha-D-Glucose => alpha-D-Glucose 6-phosphate. Reaction R01786 or R02189. No gene is listed for this step.
Step 2: alpha-D-Glucose 6-phosphate => D-Glucose 1-phosphate. D-Glucose 1-phosphate <=> alpha-D-Glucose 6-phosphate (R00959, EC 5.4.2.2). Catalysed by phosphomannomutase / phosphoglucomutase: ICDCCJ07001_1338.
Step 3: D-Glucose 1-phosphate => UDP-glucose. UTP + D-Glucose 1-phosphate <=> Diphosphate + UDP-glucose (R00289, EC 2.7.7.9). Catalysed by UTP--glucose-1-phosphate uridylyltransferase: ICDCCJ07001_1455.

CDP-Abe biosynthesis, Glc-1P => CDP-Abe (module M01030, partly present):
Step 1: D-Glucose 1-phosphate => CDP-glucose. CTP + D-Glucose 1-phosphate <=> Diphosphate + CDP-glucose (R00956, EC 2.7.7.33). Catalysed by glucose-1-phosphate cytidylyltransferase: ICDCCJ07001_1367.
Step 2: CDP-glucose => CDP-4-dehydro-6-deoxy-D-glucose. CDP-glucose <=> CDP-4-dehydro-6-deoxy-D-glucose + H2O (R02426, EC 4.2.1.45). Catalysed by CDP-glucose 4,6-dehydratase: ICDCCJ07001_1366.
Step 3: CDP-4-dehydro-6-deoxy-D-glucose => CDP-4-dehydro-3,6-dideoxy-D-glucose. Reaction R03391 or R03392. No gene is listed for this step.
Step 4: CDP-4-dehydro-3,6-dideoxy-D-glucose => CDP-abequose. Reaction R08711. No gene is listed for this step.

UDP-Xyl/L-Ara biosynthesis, UDP-Glc => UDP-Xyl => UDP-L-Ala (module M00997, partly present):
Step 1: UDP-glucose => UDP-glucuronate. UDP-glucose + H2O + 2 NAD+ <=> UDP-glucuronate + 2 NADH + 2 H+ (R00286, EC 1.1.1.22). Catalysed by UDPglucose 6-dehydrogenase: ICDCCJ07001_1372.
Step 2: UDP-glucuronate => UDP-D-xylose. UDP-glucuronate <=> UDP-D-xylose + CO2 (R01384, EC 4.1.1.35). Catalysed by UDP-glucuronate decarboxylase: ICDCCJ07001_1373.
Step 3: UDP-D-xylose <=> UDP-L-arabinose. Reaction R01473. No gene is listed for this step.

GDP-D-Rha biosynthesis, GDP-Man => GDP-D-Rha (module M01018, partly present):
Step 1: GDP-mannose => GDP-4-dehydro-6-deoxy-D-mannose. Reaction R00888. No gene is listed for this step.
Step 2: GDP-4-dehydro-6-deoxy-D-mannose => GDP-6-deoxy-D-mannose. GDP-6-deoxy-D-mannose + NAD+ <=> GDP-4-dehydro-6-deoxy-D-mannose + NADH + H+ (R03397, EC 1.1.1.281). Catalysed by GDP-4-dehydro-6-deoxy-D-mannose reductase: ICDCCJ07001_1357. Alternatively: GDP-6-deoxy-D-mannose + NADP+ <=> GDP-4-dehydro-6-deoxy-D-mannose + NADPH + H+ (R03399, EC 1.1.1.281). Catalysed by GDP-4-dehydro-6-deoxy-D-mannose reductase: ICDCCJ07001_1357.

Further reactions:
  N-Acetyl-D-mannosamine 6-phosphate => N-Acetylneuraminate 9-phosphate. N-Acetylneuraminate 9-phosphate + Orthophosphate <=> N-Acetyl-D-mannosamine 6-phosphate + Phosphoenolpyruvate + H2O (R04435, EC 2.5.1.56). Catalysed by N-acetylneuraminate synthase: ICDCCJ07001_1099.
  UDP-2-acetamido-2-deoxy-alpha-D-ribo-hex-3-uluronate => UDP-2-acetamido-3-amino-2,3-dideoxy-alpha-D-glucuronate. UDP-2-acetamido-2-deoxy-alpha-D-ribo-hex-3-uluronate + L-Glutamate <=> UDP-2-acetamido-3-amino-2,3-dideoxy-alpha-D-glucuronate + 2-Oxoglutarate (R10141, EC 2.6.1.98). Catalysed by UDP-2-acetamido-2-deoxy-ribo-hexuluronate aminotransferase: ICDCCJ07001_456.
  D-Mannose 6-phosphate <=> D-Mannose 1-phosphate (R01818, EC 5.4.2.8). Catalysed by phosphomannomutase / phosphoglucomutase: ICDCCJ07001_1338.
  dTDP-4-oxo-6-deoxy-D-glucose <=> dTDP-4-dehydro-beta-L-rhamnose (R06514, EC 5.1.3.13). Catalysed by dTDP-4-dehydrorhamnose 3,5-epimerase: ICDCCJ07001_1360, ICDCCJ07001_1365.
  N-Acetyl-D-mannosamine => N-Acetylneuraminate. N-Acetylneuraminate + Orthophosphate <=> N-Acetyl-D-mannosamine + Phosphoenolpyruvate + H2O (R01804, EC 2.5.1.56). Catalysed by N-acetylneuraminate synthase: ICDCCJ07001_1099.
  N,N'-Diacetyllegionaminate => CMP-N,N'-diacetyllegionaminate. CTP + N,N'-Diacetyllegionaminate <=> CMP-N,N'-diacetyllegionaminate + Diphosphate (R10182, EC 2.7.7.82). Catalysed by CMP-N,N'-diacetyllegionaminic acid synthase: ICDCCJ07001_1101.
  GDP-4-dehydro-6-deoxy-D-mannose => GDP-L-fucose. GDP-L-fucose + NADP+ <=> GDP-4-dehydro-6-deoxy-D-mannose + NADPH + H+ (R05692, EC 1.1.1.271). Catalysed by GDP-L-fucose synthase: ICDCCJ07001_1358, ICDCCJ07001_1359.
  alpha-D-Glucose 6-phosphate <=> D-Fructose 6-phosphate (R13199, EC 5.3.1.9). Catalysed by glucose-6-phosphate isomerase: ICDCCJ07001_1454.
  UDP-L-arabinose <=> UDP-L-arabinofuranose (R09009, EC 5.4.99.9). Catalysed by UDP-galactopyranose mutase: ICDCCJ07001_1363, ICDCCJ07001_1370.

Modules complete in this genome:
  CMP-KDO biosynthesis, ribulose-5P => CMP-KDO (M00063)
  ADP-LDmanHep biosynthesis, sedoheptulose-7P => ADP-LDmanHep (M00064)
  UDP-GlcNAc biosynthesis, prokaryotes, Fru-6P => UDP-GlcNAc (M00909)
  UDP-MurNAc biosynthesis, Fru-6P => UDP-MurNAc (M00995)
  GDP-DDmanHep biosynthesis, sedoheptulose-7P => GDP-DDmanHep (M01028)
  CMP-Pse5Ac7Ac biosynthesis, UDP-GlcNAc => CMP-Pse5Ac7Ac (M01007)
  UDP-BacNAc4NAc biosynthesis, UDP-GlcNAc => UDP-BacNAc4NAc (M01010)
  UDP-Galf biosynthesis, UDP-Glc => UDP-Galf (M01004)
